One subsystem of EMBL GEMs Propionibacterium freudenreichii subsp freudenreichii DSM 20271, a genome-scale metabolic model of Propionibacterium freudenreichii subsp freudenreichii DSM 20271: 4 reactions and 1 gene.
The model file names no subsystems; reactions are grouped by the subsystem or pathway that their identifiers have in BiGG, VMH, KEGG or MetaCyc, so a group may be only a fragment of its pathway.

1. DCPDPS
   Farnesyl diphosphate + 7 Isopentenyl diphosphate → 7 Diphosphate + (E,E,E,E,E,E,E,Z,Z) Decaprenyl diphosphate  (cytosol)

2. UDPDPS2
   Isopentenyl diphosphate + (E,E,E,E,E,E,E,Z,Z) Decaprenyl diphosphate → Diphosphate + Undecaprenyl diphosphate  (cytosol)
   Genes: WP_013160802.1

3. Decaprenyl synthase, EC 2.5.1.91
   Farnesyl diphosphate + 7 Isopentenyl diphosphate → 7 Diphosphate + All trans Decaprenyl diphosphate  (cytosol)

4. Undecaprenyl-diphosphate synthase
   Isopentenyl diphosphate + All trans Decaprenyl diphosphate → Diphosphate + Undecaprenyl diphosphate  (cytosol)
   Genes: WP_013160802.1

Subsystem: Polyprenyl Metabolism